Valine, leucine and isoleucine biosynthesis in an organism or community that the file does not name
Subsystem of M_xanthus_model_V3_hdca_ttdca (BondonMickael/M_xanthus-E_coli-Predation), a genome-scale metabolic model of an organism or community that the file does not name. It holds 6 reactions and 3 genes.
The model file names no subsystems; reactions are grouped by the subsystem or pathway that their identifiers have in BiGG, VMH, KEGG or MetaCyc, so a group may be only a fragment of its pathway.

- 3-Isopropylmalate <-> 2-Isopropylmaleate + H2O in the cytosol. 3-Isopropylmalate hydro-lyase (EC 4.2.1.33), encoded by MXAN_1282.
- 2-Isopropylmalate <-> 2-Isopropylmaleate + H2O in the cytosol. 2-Isopropylmalate hydro-lyase (EC 4.2.1.33), encoded by MXAN_1282.
- 3-Isopropylmalate + NAD <-> 2-isopropyl-3-oxosuccinate + H+ + NADH in the cytosol. 3-Isopropylmalate:NAD+ oxidoreductase (EC 1.1.1.85), encoded by MXAN_1283.
- 2-isopropyl-3-oxosuccinate + H+ -> 4MOP + CO2 in the cytosol. 2-Oxo-4-methyl-3-carboxypentanoate decarboxylation, no gene assigned.
- H2O + L-Isoleucine + NAD <-> 3MOP + H+ + NADH + NH3 in the cytosol. L-Isoleucine:NAD+ oxidoreductase(deaminating) (EC 1.4.1.9), encoded by MXAN_1074.
- 2-Oxobutyrate + CO2 + NADH <-> D-erythro-3-Methylmalate + NAD in the cytosol. (2R,3S)-3-methylmalate:NAD+ oxidoreductase [c] (EC 1.1.1.85), encoded by MXAN_1283.